One subsystem of SRR9205802.asm1 (Gibbons-Lab/2021_microbiome_course_data), a genome-scale metabolic model of an organism or community that the file does not name: 32 reactions and 20 genes.
The model file names no subsystems; reactions are grouped by the subsystem or pathway that their identifiers have in BiGG, VMH, KEGG or MetaCyc, so a group may be only a fragment of its pathway.

1. Acetaldehyde reversible transport
   Acetaldehyde [extracellular space] ⇌ Acetaldehyde [cytosol]
   Genes: none (spontaneous)

2. Transport of N-Acetyl-L-Glutamate, Diffusion
   N-Acetyl-L-glutamate [cytosol] ⇌ N-Acetyl-L-glutamate [extracellular space]

3. N-acetyl-D-mannosamine transport via PTS
   N-Acetyl-D-mannosamine [extracellular space] + Phosphoenolpyruvate [cytosol] → N-Acetyl-D-mannosamine 6-phosphate [cytosol] + Pyruvate [cytosol]
   Genes: k141_57_62

4. 2 oxoglutarate reversible transport via symport
   2-Oxoglutarate [extracellular space] + H+ [extracellular space] → 2-Oxoglutarate [cytosol] + H+ [cytosol]
   Genes: k141_35_22

5. L alanine reversible transport via proton symport
   L-Alanine [extracellular space] + H+ [extracellular space] → L-Alanine [cytosol] + H+ [cytosol]
   Genes: k141_55_382

6. Alanine-Sodium symporter
   L-Alanine [extracellular space] + Sodium [extracellular space] → L-Alanine [cytosol] + Sodium [cytosol]
   Genes: k141_55_300 or k141_55_382

7. L-asparagine transport in via sodium symport
   L-Asparagine [extracellular space] + Sodium [extracellular space] → L-Asparagine [cytosol] + Sodium [cytosol]
   Genes: k141_55_300

8. Benzoate transport (diffusion)
   Benzoate [extracellular space] ⇌ Benzoate [cytosol]
   Genes: none (spontaneous)

9. CAATPS
   ATP [cytosol] + 2 Calcium [cytosol] + H2O [cytosol] → ADP [cytosol] + 2 Calcium [extracellular space] + H+ [extracellular space] + Phosphate [cytosol]
   Genes: k141_3_214

10. CO2 transporter via diffusion
   CO2 [extracellular space] ⇌ CO2 [cytosol]
   Genes: k141_35_149 (can also be spontaneous)

11. Ethanolamine transport via diffusion  extracellular
   Ethanolamine [extracellular space] ⇌ Ethanolamine [cytosol]

12. Iron  II  transport
   Fe2+ [extracellular space] → Fe2+ [cytosol]
   Genes: k141_52_105 or k141_57_44 or k141_69_308 or k141_8_86

13. Formate transport via diffusion
   Formate [cytosol] → Formate [extracellular space]
   Genes: k141_33_169

14. Glycoaldehydye reversible transport
   Glycolaldehyde [extracellular space] ⇌ Glycolaldehyde [cytosol]

15. Glyceraldehyde facilitated diffusion
   D-Glyceraldehyde [extracellular space] ⇌ D-Glyceraldehyde [cytosol]
   Genes: k141_35_149

16. Glycerol transport via channel
   Glycerol [cytosol] ⇌ Glycerol [extracellular space]
   Genes: k141_35_149

17. Glycine reversible transport via proton symport
   Glycine [extracellular space] + H+ [extracellular space] → Glycine [cytosol] + H+ [cytosol]
   Genes: k141_55_382

18. Glycine transport via sodium symport
   Glycine [extracellular space] + Sodium [extracellular space] → Glycine [cytosol] + Sodium [cytosol]
   Genes: k141_55_300 or k141_55_382

19. Guanine transport
   Guanine [extracellular space] ⇌ Guanine [cytosol]
   Genes: k141_35_193

20. H2O transport via diffusion
   H2O [extracellular space] ⇌ H2O [cytosol]
   Genes: k141_35_149 (can also be spontaneous)

21. HMR 9638
   4-Aminobutanal [cytosol] ⇌ 4-Aminobutanal [extracellular space]

22. Lactose transport via proton symport
   H+ [extracellular space] + Lactose [extracellular space] → H+ [cytosol] + Lactose [cytosol]

23. D mannose transport in via proton symport
   H+ [extracellular space] + D-Mannose [extracellular space] → H+ [cytosol] + D-Mannose [cytosol]
   Genes: k141_34_19 or k141_55_410

24. Sodium proton antiporter  HNA is 11
   H+ [extracellular space] + Sodium [cytosol] → H+ [cytosol] + Sodium [extracellular space]
   Genes: k141_3_143 or k141_3_180 or k141_55_151 or k141_59_19

25. Ammonia reversible transport
   Ammonium [extracellular space] ⇌ Ammonium [cytosol]
   Genes: k141_35_149

26. NO transport (diffusion)
   Nitric oxide [extracellular space] ⇌ Nitric oxide [cytosol]

27. Octadecenoate  n C181  transport in via uniport
   Octadecenoate (n-C18:1) [extracellular space] ⇌ Octadecenoate (n-C18:1) [cytosol]

28. Heme transport
   Protoheme [extracellular space] ⇌ Protoheme [cytosol]

29. Phosphate reversible transport via symport
   H+ [extracellular space] + Phosphate [extracellular space] → H+ [cytosol] + Phosphate [cytosol]
   Genes: k141_55_377

30. Spermidine transport in via proton antiport
   H+ [extracellular space] + Spermidine [cytosol] → H+ [cytosol] + Spermidine [extracellular space]
   Genes: k141_69_38

31. Thymine reversible transport via facilated diffusion
   Thymine [extracellular space] ⇌ Thymine [cytosol]
   Genes: k141_35_193

32. Uracil transport via facilated diffusion
   Uracil [extracellular space] ⇌ Uracil [cytosol]
   Genes: k141_35_193

Genes: k141_57_62, k141_35_22, k141_55_382, k141_55_300, k141_3_214, k141_35_149, k141_52_105, k141_57_44, k141_69_308, k141_8_86, k141_33_169, k141_35_193, k141_34_19, k141_55_410, k141_3_143, k141_3_180, k141_55_151, k141_59_19, k141_55_377, k141_69_38

Subsystem: Transport, extracellular